One subsystem of Burkholderia.gladioli_11_model (LanCong07/maize), a genome-scale metabolic model of Burkholderia gladioli: 4 reactions and 1 gene.
The model file names no subsystems; reactions are grouped by the subsystem or pathway that their identifiers have in BiGG, VMH, KEGG or MetaCyc, so a group may be only a fragment of its pathway.

reaction | equation | compartment | EC | gene rule | PMID
MB2CFO | FAD + 2-methylbutanoyl-CoA => Trans-2-Methylbut-2-enoyl-CoA + FADH2 + 4 H+ | cytosol | - | bin3_IDBA_re_assembly_contigs_fa_62 | -
Isoleucine biosynthesi step i | 2-Oxobutanoate + Hydroxy ethyl Thiamin diphosphate => (S)-2-Aceto-2-hydroxybutanoate + Thiamine diphosphate | cytosol | - | - | -
Ketol-acid reductoisomerase (2-Acetolactate) | (S)-2-Aceto-2-hydroxybutanoate + H+ + NADPH <=> (R)-2,3-Dihydroxy-3-methylpentanoate + NADP+ | cytosol | 1.1.1.86 | - | -
Dihydroxy-acid dehydratase (2,3-dihydroxy-3-methylpentanoate) | (R)-2,3-Dihydroxy-3-methylpentanoate => (S)-3-Methyl-2-oxopentanoate + H2O | cytosol | 4.2.1.9 | - | -

Subsystem: Valine, leucine, and isoleucine metabolism